One subsystem of EMBL GEMs Clostridioides mangenotii LM2, a genome-scale metabolic model of Clostridioides mangenotii LM2: 12 reactions and 5 genes.
The model file names no subsystems; reactions are grouped by the subsystem or pathway that their identifiers have in BiGG, VMH, KEGG or MetaCyc, so a group may be only a fragment of its pathway.

1. Murein D,D-carboxypeptidase (murein5p3p) (periplasm), EC 3.4.16.4
   H2O + Two linked disacharide pentapeptide and tripeptide murein units (uncrosslinked, middle of chain) -> D-Alanine + Two linked disacharide tetrapeptide and tripeptide murein units (uncrosslinked, middle of chain)  (periplasm)
   Genes: WP_027702214.1

2. Murein L,D-carboxypeptidase (murein4p3p) (periplasm), EC 3.4.17.13
   H2O + Two linked disacharide tetrapeptide and tripeptide murein units (uncrosslinked, middle of chain) -> D-Alanine + Two linked disacharide tripeptide murein units (uncrosslinked, middle of chain)  (periplasm)

3. Murein polymerizing transglycosylase
   2 Undecaprenyl-diphospho-N-acetylmuramoyl-(N-acetylglucosamine)-L-ala-D-glu-meso-2,6-diaminopimeloyl-D-ala-D-ala [cytosol] -> 2 H+ [cytosol] + 2 Undecaprenyl diphosphate [cytosol] + Two linked disacharide pentapeptide murein units (uncrosslinked, middle of chain) [periplasm]
   Genes: WP_027701469.1 or WP_027702375.1 or (WP_027701370.1 and WP_027702375.1)

4. Murein crosslinking transpeptidase 1A:(A2pm->D-ala) (periplasm)
   Two linked disacharide pentapeptide murein units (uncrosslinked, middle of chain) -> D-Alanine + Two disacharide linked murein units, pentapeptide crosslinked tetrapeptide (A2pm->D-ala) (middle of chain)  (periplasm)
   Genes: WP_027702375.1 or WP_027702478.1

5. Murein D,D-carboxypeptidase (murein5px4p) (periplasm), EC 3.4.16.4
   H2O + Two disacharide linked murein units, pentapeptide crosslinked tetrapeptide (A2pm->D-ala) (middle of chain) -> D-Alanine + Two disacharide linked murein units, tetrapeptide corsslinked tetrapeptide (A2pm->D-ala) (middle of chain)  (periplasm)
   Genes: WP_027702214.1

6. Murein crosslinking transpeptidase 1B:(A2pm->A2pm) (periplasm)
   Two linked disacharide pentapeptide murein units (uncrosslinked, middle of chain) -> D-Alanyl-D-alanine + Two disacharide linked murein units, pentapeptide corsslinked tripeptide (A2pm->A2pm) (middle of chain)  (periplasm)
   Genes: WP_027702375.1 or WP_027702478.1

7. Murein D,D-carboxypeptidase (murein5p5p) (periplasm), EC 3.4.16.4
   H2O + Two linked disacharide pentapeptide murein units (uncrosslinked, middle of chain) -> D-Alanine + Two linked disacharide pentapeptide and tetrapeptide murein units (uncrosslinked, middle of chain)  (periplasm)
   Genes: WP_027702214.1

8. Murein D,D-carboxypeptidase (murein5p4p) (periplasm), EC 3.4.16.4
   H2O + Two linked disacharide pentapeptide and tetrapeptide murein units (uncrosslinked, middle of chain) -> D-Alanine + Two linked disacharide tetrapeptide murein units (uncrosslinked, middle of chain)  (periplasm)
   Genes: WP_027702214.1

9. Murein L,D-carboxypeptidase (murein4p4p) (periplasm), EC 3.4.17.13
   H2O + Two linked disacharide tetrapeptide murein units (uncrosslinked, middle of chain) -> D-Alanine + Two linked disacharide tetrapeptide and tripeptide murein units (uncrosslinked, middle of chain)  (periplasm)

10. Murein polymerizing transglycosylase 2 (three linked units)
   Undecaprenyl-diphospho-N-acetylmuramoyl-(N-acetylglucosamine)-L-ala-D-glu-meso-2,6-diaminopimeloyl-D-ala-D-ala [cytosol] + Two linked disacharide pentapeptide murein units (uncrosslinked, middle of chain) [periplasm] -> H+ [cytosol] + Undecaprenyl diphosphate [cytosol] + Three linked disacharide pentapeptide murein units (uncrosslinked, middle of chain) [periplasm]
   Genes: WP_027702375.1 or (WP_027701370.1 and WP_027702375.1)

11. Murein crosslinking transpeptidase 1A:(A2pm->D-ala) (periplasm)
   Three linked disacharide pentapeptide murein units (uncrosslinked, middle of chain) -> 2 D-Alanine + Three disacharide linked murein units (pentapeptide crosslinked tetrapeptide (A2pm->D-ala) tetrapeptide corsslinked tetrapeptide (A2pm->D-ala)) (middle of chain)  (periplasm)
   Genes: WP_027702375.1 or WP_027702478.1

12. Murein D,D-carboxypeptidase (murein5px4px4p) (periplasm), EC 3.4.16.4
   H2O + Three disacharide linked murein units (pentapeptide crosslinked tetrapeptide (A2pm->D-ala) tetrapeptide corsslinked tetrapeptide (A2pm->D-ala)) (middle of chain) -> D-Alanine + Three disacharide linked murein units (tetrapeptide crosslinked tetrapeptide (A2pm->D-ala) & tetrapeptide corsslinked tetrapeptide (A2pm->D-ala)) (middle of chain)  (periplasm)
   Genes: WP_027702214.1

Genes: WP_027702375.1, WP_027702478.1, WP_027702214.1, WP_027701469.1, WP_027701370.1

Subsystem: Murein Biosynthesis